One subsystem of AGORA2 Streptococcus pneumoniae SP9 BS68, a genome-scale metabolic model of Streptococcus pneumoniae SP9 BS68, version 2.01: 18 reactions and 20 genes.

reaction | equation | compartment | EC | gene rule | PMID
Methyltransferase | 5 Methyltetrahydropteroyltri L glutamate + S-Adenosyl-L-homocysteine + H+ <-> S-Adenosyl-L-methionine + Tetrahydropteroyltri L glutamate | cytosol | 2.1.1.- | CGSSP9BS68_RS14415 | -
S-adenosylhomocysteine nucleosidase reversible | S-Adenosyl-L-homocysteine + H2O <-> Adenine + S-Ribosyl-L-homocysteine | cytosol | 3.2.2.9 | CGSSP9BS68_RS16505 and CGSSP9BS68_RS16505 | -
S-ribosylhomocysteine cleavage enzyme | S-Ribosyl-L-homocysteine -> 4,5-dihydroxy-2,3-pentanedione + L-homocysteine | cytosol | 4.4.1.21 | CGSSP9BS68_RS21600 | -
Cystathionine Beta-Synthase | L-homocysteine + L-serine -> L-cystathionine + H2O | cytosol | 4.2.1.22 | 406558.6.1_5.peg | -
cystathionine b-lyase | L-cystathionine + H2O -> L-homocysteine + Ammonium + Pyruvate | cytosol | 4.4.1.8 | 406558.6.227_18.peg or 406558.6.536_18.peg | -
5 methyltetrahydropteroyltriglutamate homocysteine S methyltransferase | 5 Methyltetrahydropteroyltri L glutamate + L-homocysteine -> L-methionine + Tetrahydropteroyltri L glutamate | cytosol | 2.1.1.14 | 406558.6.313_18.peg | -
Methionine Adenosyltransferase | ATP + H2O + L-methionine -> S-Adenosyl-L-methionine + phosphate + Diphosphate | cytosol | 2.5.1.6 | CGSSP9BS68_RS14830 | -
L-methionine-S-oxide reductase, reversible | L-Methionine Sulfoxide + Reduced thioredoxin <-> H2O + L-methionine + Oxidized thioredoxin | cytosol | 1.8.4.13, 1.8.4.14 | CGSSP9BS68_RS14095 or CGSSP9BS68_RS17395 | -
cysteine synthase (Thiosulfate) | O-Acetyl-L-serine + Reduced thioredoxin + thiosulfate(2-) <-> Acetate + L-cysteine + H+ + Sulfite + Oxidized thioredoxin | cytosol | 2.5.1.47 | CGSSP9BS68_RS12925 | -
Cysteine Desulfhydrase | L-cysteine + H2O -> Hydrogen sulfide + Ammonium + Pyruvate | cytosol | 4.4.1.1 | CGSSP9BS68_RS14030 | -
O-acetylhomoserine (thiol)-lyase | O-Acetyl-L-homoserine + Hydrogen sulfide -> Acetate + H+ + L-homocysteine | cytosol | 2.5.1.49 | 406558.6.1471.peg | -
cysteine synthase | O-Acetyl-L-serine + Hydrogen sulfide -> Acetate + L-cysteine + H+ | cytosol | 2.5.1.47 | 406558.6.1_5.peg | -
O-Acetyl-L-homoserine succinate-lyase (adding cysteine) | O-Acetyl-L-homoserine + L-cysteine -> Acetate + L-cystathionine + H+ | cytosol | 2.5.1.48 | 406558.6.535.peg | -
O-succinylhomoserine lyase reversible | L-cysteine + O-Succinyl-L-homoserine <-> L-cystathionine + H+ + Succinate | cytosol | 4.2.99.9 | CGSSP9BS68_RS15435 | -
O-succinylhomoserine lyase (elimination), reversible | H2O + O-Succinyl-L-homoserine <-> 2-Oxobutanoate + H+ + Ammonium + Succinate | cytosol | 4.2.99.9 | CGSSP9BS68_RS15435 | -
homoserine O-succinyltransferase | L-homoserine + Succinyl-CoA -> CoA + O-Succinyl-L-homoserine | cytosol | 2.3.1.46 | 406558.6.1175.peg | -
Serine acetyltransferase (EC 2.3.1.30) | Acetyl-CoA + L-serine -> O-Acetyl-L-serine + CoA | cytosol | 2.3.1.30 | 406558.6.126_3.peg or 406558.6.310_1.peg | -
L-Serine Ammonia-Lyase Ec:4.3.1.17 | L-serine -> Ammonium + Pyruvate | cytosol | 4.3.1.17 | CGSSP9BS68_RS21385 and CGSSP9BS68_RS21390 | -

Subsystem: Methionine and cysteine metabolism